One subsystem of Lactobacillus fermentum Lf1 (Tjmoutinho/Lactobacillus), a genome-scale metabolic model of Limosilactobacillus fermentum Lf1: 11 reactions and 14 genes.
The model file names no subsystems; reactions are grouped by the subsystem or pathway that their identifiers have in BiGG, VMH, KEGG or MetaCyc, so a group may be only a fragment of its pathway.

1. Succinate-semialdehyde:NADP+ oxidoreductase, EC 1.2.1.16, 1.2.1.79
   H2O + NADP + 4-Oxobutanoate => NADPH + Succinate + 2 H+  (cytosol)
   Genes: 1318629_._3_._peg_._48

2. N-Acetyl-L-aspartate amidohydrolase, EC 3.5.1.15
   H2O + N-Acetyl-L-aspartate <=> Acetate + L-Aspartate  (cytosol)
   Genes: 1318629_._3_._peg_._1292

3. L-aspartate:L-glutamine amido-ligase (AMP-forming), EC 6.3.5.4
   H2O + ATP + L-Aspartate + L-Glutamine => PPi + AMP + L-Glutamate + 2 H+ + L-Asparagine  (cytosol)
   Genes: 1318629_._3_._peg_._617

4. L-Glutamate:ammonia ligase (ADP-forming), EC 6.3.1.2
   ATP + NH3 + L-Glutamate => ADP + Phosphate + L-Glutamine + H+  (cytosol)
   Genes: 1318629_._3_._peg_._1173

5. L-Aspartate:2-oxoglutarate aminotransferase, EC 2.6.1.1
   2-Oxoglutarate + L-Aspartate <=> L-Glutamate + Oxaloacetate  (cytosol)
   Genes: 1318629_._3_._peg_._1011 or 1318629_._3_._peg_._299 or 1318629_._3_._peg_._857 or 1318629_._3_._peg_._957

6. L-Aspartate:ammonia ligase (AMP-forming), EC 6.3.1.1, 6.3.5.4
   ATP + NH3 + L-Aspartate => PPi + AMP + 2 H+ + L-Asparagine  (cytosol)
   Genes: 1318629_._3_._peg_._1500

7. L-Citrulline:L-aspartate ligase (AMP-forming), EC 6.3.4.5
   ATP + L-Aspartate + Citrulline <=> PPi + AMP + 2 H+ + L-Argininosuccinate  (cytosol)
   Genes: 1318629_._3_._peg_._1523

8. 2-(Nomega-L-arginino)succinate arginine-lyase (fumarate-forming), EC 4.3.2.1
   L-Argininosuccinate <=> L-Arginine + Fumarate  (cytosol)
   Genes: 1318629_._3_._peg_._1522

9. L-Alanine:glyoxylate aminotransferase, EC 2.6.1.44
   L-Alanine + Glyoxalate <=> Pyruvate + Glycine  (cytosol)
   Genes: (1318629_._3_._peg_._152 or 1318629_._3_._peg_._153) and (1318629_._3_._peg_._152 or 1318629_._3_._peg_._153)

10. Succinate-semialdehyde:NAD+ oxidoreductase, EC 1.2.1.16, 1.2.1.24
   H2O + NAD + 4-Oxobutanoate => NADH + Succinate + 2 H+  (cytosol)
   Genes: 1318629_._3_._peg_._48

11. Carbon-dioxide:ammonia ligase (ADP-forming,carbamate-phosphorylating), EC 6.3.4.16, 6.3.4.16-
   H2O + 2 ATP + CO2 + NH3 <=> 2 ADP + Phosphate + 3 H+ + Carbamoylphosphate  (cytosol)
   Genes: 1318629_._3_._peg_._196

Subsystem: Alanine, aspartate and glutamate metabolism